Path2Models BMID000000141572: Phenylalanine metabolism
Organism: Parvularcula bermudensis (strain ATCC BAA-594 / HTCC2503 / KCTC 12087)
18 reactions and 17 genes.
The model assigns no subsystems; reactions are grouped by the KEGG pathway of their KEGG reaction, so a group may be only a fragment of its pathway. Arrows are two-way because the pipeline did not curate directions.

reaction | equation | compartment | EC | gene rule | PMID
MNXR32168_i: L-Phenylalanine:2-oxoglutarate aminotransferase | 2-oxoglutarate + L-phenylalanine <=> keto-phenylpyruvate + L-glutamate | intracellular | 2.6.1.1, 2.6.1.24, 2.6.1.42, 2.6.1.5, 2.6.1.57, 2.6.1.58, 2.6.1.60, 2.6.1.7, 2.6.1.9 | PB2503_07814 or PB2503_02802 or PB2503_08454 or PB2503_00807 or MetaCyc_GI0G_1465_MONOMER | -
MNXR7121_i: L-phenylalanine:NAD+ oxidoreductase (deaminating) | H2O + NAD(+) + L-phenylalanine <=> H(+) + NADH(2-) + NH4(+) + keto-phenylpyruvate | intracellular | 1.4.1.20, 1.4.1.9 | PB2503_00807 or PB2503_02802 or PB2503_07814 or PB2503_08454 | -
MNXR1169_i: trans-cinnamate,NADH:oxygen oxidoreductase (2,3-hydroxylating) | H(+) + NADH(2-) + dioxygen + (2E)-3-phenylprop-2-enoate <=> (2E)-3-(cis-5,6-dihydroxycyclohexa-1,3-dien-1-yl)prop-2-enoate + NAD(+) | intracellular | 1.14.12.19 | PB2503_11479 | -
MNXR4410_i: 3-phenylpropanoate,NADH:oxygen oxidoreductase (2,3-hydroxylating) | H(+) + NADH(2-) + 3-phenylpropionate + dioxygen <=> 3-(cis-5,6-dihydroxycyclohexa-1,3-dienyl)propanoate + NAD(+) | intracellular | 1.14.12.19 | PB2503_11479 | -
MNXR60328_i: (S)-3-hydroxyacyl-CoA:NAD+ oxidoreductase | H(+) + NADH(2-) + 3-oxoadipyl-CoA(5-) <=> 3-hydroxyadipyl-CoA + NAD(+) | intracellular | 1.1.1.157, 1.1.1.35 | PB2503_05247 or PB2503_07067 or MetaCyc_GI0G_960_MONOMER | -
MNXR60329_i: (3S)-3-hydroxyacyl-CoA hydro-lyase | H2O + 2,3-didehydroadipoyl-CoA <=> 3-hydroxyadipyl-CoA | intracellular | 4.2.1.17 | PB2503_12094 or PB2503_07067 | -
MNXR353_i: acetaldehyde:NAD+ oxidoreductase (CoA-acetylating) | H(+) + NADH(2-) + acetyl-CoA(4-) <=> CoA + acetaldehyde + NAD(+) | intracellular | 1.2.1.10 | MetaCyc_GI0G_140_MONOMER | -
MNXR15084_i: Phenylethylalcohol:NAD+ oxidoreductase | H(+) + NADH(2-) + phenylacetaldehyde <=> 2-phenylethanol + NAD(+) | intracellular | 1.1.1.1, 1.1.1.90 | MetaCyc_GI0G_2088_MONOMER | -
MNXR4149_i: Phenethylamine:oxygen oxidoreductase (deaminating) | H2O + dioxygen + phenylethylamine <=> NH4(+) + hydrogen peroxide + phenylacetaldehyde | intracellular | 1.4.3.21, 1.4.3.22, 1.4.3.4, 1.4.3.6 | PB2503_05507 or MetaCyc_GI0G_1590_MONOMER | -
MNXR10200_i: L-Phenylalanine:oxygen oxidoreductase (deaminating) | H2O + dioxygen + L-phenylalanine <=> NH4(+) + keto-phenylpyruvate + hydrogen peroxide | intracellular | 1.4.3.2 | PB2503_00807 or PB2503_02802 or PB2503_07814 or PB2503_08454 | -
MNXR8072_i: L-phenylalanine:pyruvate aminotransferase | pyruvate + L-phenylalanine <=> keto-phenylpyruvate + L-alanine zwitterion | intracellular | 2.6.1.58 | PB2503_00807 or PB2503_02802 or PB2503_07814 or PB2503_08454 | -
MNXR61239_i: 2-oxepin-2(3H)-ylideneacetyl-CoA hydrolyase | H2O + oxepin-CoA <=> 3-oxo-5,6-dehydrosuberyl-CoA semialdehyde | intracellular | 3.7.1.16 | - | -
MNXR61234_i: 3-oxo-5,6-dehydrosuberyl-CoA semialdehyde:NADP+ oxidoreductase | H2O + 3-oxo-5,6-dehydrosuberyl-CoA semialdehyde + NADP(+) <=> 2 H(+) + 3-oxo-5,6-dehydrosuberyl-CoA + NADPH | intracellular | 1.17.1.7 | - | -
MNXR19039_i: 2-(1,2-epoxy-1,2-dihydrophenyl)acetyl-CoA isomerase | oxepin-CoA <=> 2-(1,2-epoxy-1,2-dihydrophenyl)acetyl-CoA | intracellular | 5.3.3.18 | MetaCyc_GI0G_2323_MONOMER | -
MNXR19040_i: phenylacetyl-CoA:oxygen oxidoreductase (1,2-epoxidizing) | H2O + 2-(1,2-epoxy-1,2-dihydrophenyl)acetyl-CoA + NADP(+) <=> H(+) + dioxygen + phenylacetyl-CoA(4-) + NADPH | intracellular | 1.14.13.149 | - | -
MNXR59176_i: L-Phenylalanine:oxygen 2-oxidoreductase (decarboxylating) | dioxygen + L-phenylalanine <=> CO(2) + 2-phenylacetamide | intracellular | 1.11.1.21, 1.11.1.7 | PB2503_01702 | -
MNXR4073_i: Phenylacetate:CoA ligase | diphosphate(3-) + AMP + phenylacetyl-CoA(4-) <=> CoA + ATP + phenylacetate | intracellular | 6.2.1.-, 6.2.1.30 | - | -
MNXR227_i: 4-Coumarate:CoA ligase (AMP-forming) | diphosphate(3-) + AMP + 4-coumaroyl-CoA <=> CoA + ATP + trans-4-coumarate | intracellular | 6.2.1.12 | MetaCyc_GI0G_979_MONOMER | -

Genes: PB2503_05507, MetaCyc_GI0G_1590_MONOMER, PB2503_07814, PB2503_02802, PB2503_08454, PB2503_00807, MetaCyc_GI0G_1465_MONOMER, PB2503_11479, PB2503_01702, PB2503_12094, PB2503_07067, PB2503_05247, MetaCyc_GI0G_960_MONOMER, MetaCyc_GI0G_2323_MONOMER, MetaCyc_GI0G_140_MONOMER, MetaCyc_GI0G_2088_MONOMER, MetaCyc_GI0G_979_MONOMER